ATP-driven transport in an organism or community that the file does not name
Subsystem of SRR9205796.asm1 (Gibbons-Lab/2021_microbiome_course_data), a genome-scale metabolic model of an organism or community that the file does not name. It holds 10 reactions and 6 genes.
The model file names no subsystems; reactions are grouped by the subsystem or pathway that their identifiers have in BiGG, VMH, KEGG or MetaCyc, so a group may be only a fragment of its pathway.

1. L-arginine transport via ABC system, EC 3.6.3.21
   L-Arginine [extracellular space] + ATP [cytosol] + H2O [cytosol] => ADP [cytosol] + L-Arginine [cytosol] + H+ [cytosol] + Phosphate [cytosol]
   Genes: k141_18_14 or k141_47_139 or k141_96_61
   Rhea 29879, 29880; MetaNetX MNXR95952

2. L-asparagine transport via ABC system
   L-Asparagine [extracellular space] + ATP [cytosol] + H2O [cytosol] => ADP [cytosol] + L-Asparagine [cytosol] + H+ [cytosol] + Phosphate [cytosol]
   Genes: k141_18_14 or k141_47_139 or k141_96_61
   MetaNetX MNXR96065

3. Glycine transport via ABC system
   ATP [cytosol] + Glycine [extracellular space] + H2O [cytosol] => ADP [cytosol] + Glycine [cytosol] + H+ [cytosol] + Phosphate [cytosol]
   Genes: k141_18_14 or k141_47_139 or k141_96_61
   MetaNetX MNXR100367

4. L-lysine transport via ABC system, EC 3.6.3.21
   ATP [cytosol] + H2O [cytosol] + L-Lysine [extracellular space] => ADP [cytosol] + H+ [cytosol] + L-Lysine [cytosol] + Phosphate [cytosol]
   Genes: k141_18_14 or k141_47_139 or k141_96_61
   Rhea 29887, 29888; MetaNetX MNXR101265

5. NAabc
   ATP [cytosol] + H2O [cytosol] + Sodium [extracellular space] => ADP [cytosol] + H+ [cytosol] + Sodium [cytosol] + Phosphate [cytosol]
   Genes: k141_21_31 or k141_39_27

6. PHEabc
   ATP [cytosol] + H2O [cytosol] + L-Phenylalanine [extracellular space] => ADP [cytosol] + H+ [cytosol] + L-Phenylalanine [cytosol] + Phosphate [cytosol]
   Genes: k141_18_14 or k141_47_139 or k141_96_61

7. L-serine transport via ABC system
   ATP [cytosol] + H2O [cytosol] + L-Serine [extracellular space] => ADP [cytosol] + H+ [cytosol] + Phosphate [cytosol] + L-Serine [cytosol]
   Genes: k141_18_14 or k141_47_139 or k141_96_61
   MetaNetX MNXR104351

8. L-threonine transport via ABC system
   ATP [cytosol] + H2O [cytosol] + L-Threonine [extracellular space] => ADP [cytosol] + H+ [cytosol] + Phosphate [cytosol] + L-Threonine [cytosol]
   Genes: k141_18_14 or k141_38_6 or k141_47_139 or k141_96_61
   MetaNetX MNXR104849

9. TRPabc
   ATP [cytosol] + H2O [cytosol] + L-Tryptophan [extracellular space] => ADP [cytosol] + H+ [cytosol] + Phosphate [cytosol] + L-Tryptophan [cytosol]
   Genes: k141_18_14 or k141_47_139 or k141_96_61

10. TYRabc
   ATP [cytosol] + H2O [cytosol] + L-Tyrosine [extracellular space] => ADP [cytosol] + H+ [cytosol] + Phosphate [cytosol] + L-Tyrosine [cytosol]
   Genes: k141_18_14 or k141_47_139 or k141_96_61

Genes: k141_18_14, k141_47_139, k141_96_61, k141_21_31, k141_39_27, k141_38_6